One subsystem of KBase model GCF_000230695.2, a genome-scale metabolic model of Rhodanobacter denitrificans: 9 reactions and 10 genes.
The model file names no subsystems; reactions are grouped by the subsystem or pathway that their identifiers have in BiGG, VMH, KEGG or MetaCyc, so a group may be only a fragment of its pathway.

- Phosphate + Oxaloacetate + H+ <-> H2O + CO2 + Phosphoenolpyruvate in the cytosol. phosphate:oxaloacetate carboxy-lyase (adding phosphate;phosphoenolpyruvate-forming) (EC 4.1.1.31), encoded by R2APBS1_RS15990. KEGG R00345.
- NADP + L-Lactaldehyde <-> NADPH + H+ + 2-Oxopropanal in the cytosol. (S)-Lactaldehyde:NADP+ oxidoreductase (EC 1.1.1.283, 1.2.1.49), encoded by R2APBS1_RS11270. KEGG R02260.
- (R)-S-Lactoylglutathione <-> GSH + 2-Oxopropanal in the cytosol. (R)-S-Lactoylglutathione methylglyoxal-lyase (isomerizing) (EC 4.4.1.5), encoded by R2APBS1_RS01845. KEGG R02530.
- H2O + NAD + L-Lactaldehyde <-> NADH + 2 H+ + L-Lactate in the cytosol. (S)-lactaldehyde:NAD+ oxidoreductase (EC 1.2.1.-, 1.2.1.21, 1.2.1.22), encoded by R2APBS1_RS11815. KEGG R01446.
- H2O + Acetylphosphate -> Phosphate + Acetate + H+ in the cytosol. Acetyl phosphate phosphohydrolase (EC 3.6.1.7), encoded by R2APBS1_RS04610. KEGG R00317.
- H2O + (R)-S-Lactoylglutathione -> GSH + H+ + D-Lactate in the cytosol. (R)-S-Lactoylglutathione hydrolase (EC 3.1.2.6), encoded by R2APBS1_RS11035 and R2APBS1_RS02285. KEGG R01736.
- H2O + Acetyl-CoA + Glyoxalate -> CoA + H+ + L-Malate in the cytosol. acetyl-CoA:glyoxylate C-acetyltransferase (thioester-hydrolysing, carboxymethyl-forming) (EC 2.3.3.9, 4.1.3.2), encoded by R2APBS1_RS17495. KEGG R00472.
- NADP + L-Malate -> NADPH + CO2 + Pyruvate in the cytosol. (S)-Malate:NADP+ oxidoreductase(oxaloacetate-decarboxylating) (EC 1.1.1.40), encoded by R2APBS1_RS16920. KEGG R00216.
- H2O + ATP + Pyruvate -> Phosphate + AMP + Phosphoenolpyruvate + 3 H+ in the cytosol. ATP:pyruvate,water phosphotransferase (EC 2.7.9.2), encoded by R2APBS1_RS11005. KEGG R00199.

Genes: R2APBS1_RS11005, R2APBS1_RS15990, R2APBS1_RS11270, R2APBS1_RS11815, R2APBS1_RS04610, R2APBS1_RS16920, R2APBS1_RS11035, R2APBS1_RS02285, R2APBS1_RS17495, R2APBS1_RS01845

Subsystem: Pyruvate metabolism